One subsystem of Lactobacillus johnsonii strain UMNLJ21 (Tjmoutinho/Lactobacillus), a genome-scale metabolic model of Lactobacillus johnsonii: 4 reactions and 6 genes.
The model file names no subsystems; reactions are grouped by the subsystem or pathway that their identifiers have in BiGG, VMH, KEGG or MetaCyc, so a group may be only a fragment of its pathway.

1. beta-D-Galactosyl-1,4-beta-D-glucosylceramide galactohydrolase, EC 3.2.1.23
   H2O + LacCer <-> Galactose + Glucocerebroside  (cytosol)
   Genes: 33959_._307_._peg_._1360 or 33959_._307_._peg_._586 or 33959_._307_._peg_._596

2. beta-D-Galactosyl-1,4-beta-D-glucosylceramide galactohydrolase, EC 3.2.1.23
   H2O + LacCer <-> beta D-Galactose + Glucocerebroside  (cytosol)
   Genes: 33959_._307_._peg_._1360 or 33959_._307_._peg_._586 or 33959_._307_._peg_._596

3. Sphingomyelin cholinephosphohydrolase, EC 3.1.4.12
   H2O + Sphingomyelin <-> H+ + Ceramide + Phosphocholine  (cytosol)
   Genes: 33959_._307_._peg_._867

4. Acylneuraminyl hydrolase, EC 3.2.1.18
   Neu5Ac + Cerebroside <-> H2O + GM4  (cytosol)
   Genes: 33959_._307_._peg_._1499 or 33959_._307_._peg_._1717

Subsystem: Sphingolipid metabolism